One subsystem of P2_D4 (Mvgnu/glyclact), a genome-scale metabolic model of an organism or community that the file does not name: 8 reactions and 9 genes.
The model file names no subsystems; reactions are grouped by the subsystem or pathway that their identifiers have in BiGG, VMH, KEGG or MetaCyc, so a group may be only a fragment of its pathway.

reaction | equation | compartment | EC | gene rule | PMID
Isocitrate lyase | Isocitrate → Glyoxylate + Succinate | cytosol | 4.1.3.1 | EOLJMFIJ_04256 | -
Malate synthase | Acetyl-CoA + Glyoxylate + H2O → Coenzyme A + H+ + L-Malate | cytosol | 2.3.3.9 | EOLJMFIJ_04255 | -
Malic enzyme (NAD) | L-Malate + Nicotinamide adenine dinucleotide → CO2 + Nicotinamide adenine dinucleotide - reduced + Pyruvate | cytosol | 1.1.1.38, 1.1.1.39 | EOLJMFIJ_03007 | -
Malic enzyme (NADP) | L-Malate + Nicotinamide adenine dinucleotide phosphate → CO2 + Nicotinamide adenine dinucleotide phosphate - reduced + Pyruvate | cytosol | 1.1.1.40 | EOLJMFIJ_03801 | -
Inorganic diphosphatase | H2O + Diphosphate → H+ + 2 Phosphate | cytosol | 3.6.1.1 | EOLJMFIJ_03733 or EOLJMFIJ_03834 or EOLJMFIJ_04418 | -
Inorganic triphosphatase | H2O + Inorganic triphosphate → H+ + Phosphate + Diphosphate | cytosol | 3.6.1.25 | EOLJMFIJ_03834 or EOLJMFIJ_04418 | -
Phosphoenolpyruvate carboxylase | CO2 + H2O + Phosphoenolpyruvate → H+ + Oxaloacetate + Phosphate | cytosol | 4.1.1.31 | EOLJMFIJ_04480 | -
Phosphoenolpyruvate carboxykinase | ATP + Oxaloacetate → ADP + CO2 + Phosphoenolpyruvate | cytosol | 4.1.1.49 | EOLJMFIJ_03520 | -

Subsystem: Anaplerotic Reactions